One subsystem of AGORA2 Klebsiella pneumoniae subsp pneumoniae ST512 K30BO, a genome-scale metabolic model of Klebsiella pneumoniae subsp pneumoniae ST512 K30BO, version 2.01: 22 reactions and 24 genes.
Reactions are grouped by the subsystem they have in other AGORA2 strains.

1. Lysine biosynthesis AAA pathway 2/AcetylCoA to Lysine
   N2-Acetyl-L-aminoadipyl-delta-phosphate + Nicotinamide adenine dinucleotide phosphate - reduced => N2-Acetyl-L-aminoadipate semialdehyde + Nicotinamide adenine dinucleotide phosphate + hydrogenphosphate  (cytoplasm)
   Genes: BN18_RS05170 or WP_002905425.1 or WP_002920570.1 or WP_002913227.1 or BN18_RS19885

2. N2-(D-1-carboxylethyl)-L-lysine:NADP+ oxidoreductase (L-lysine-forming)
   Water + Lysopine + Nicotinamide adenine dinucleotide phosphate <=> proton + L-lysine + Nicotinamide adenine dinucleotide phosphate - reduced + Pyruvate  (cytoplasm)
   Genes: BN18_RS18510 or WP_002890227.1

3. L-Lysine:NAD+ 6-oxidoreductase (deaminating)
   Water + L-lysine + Nicotinamide adenine dinucleotide <=> L-allysine + proton + Nicotinamide adenine dinucleotide - reduced + Ammonium  (cytoplasm)
   Genes: BN18_RS01060

4. Lysine 2,3-aminomutase (EC 5.4.3.2)
   L-lysine <=> (3S)-3,6-Diaminohexanoate  (cytoplasm)
   Genes: BN18_RS06570

5. lysine decarboxylase, EC 4.1.1.18
   proton + L-lysine => 1,5-Diaminopentane + Carbon dioxide  (cytoplasm)
   Genes: WP_002916576.1 or BN18_RS10880 or BN18_RS19915

6. Cadaverine aminotranferase
   1,5-Diaminopentane + 2-Oxoglutarate => L-glutamate + Water + proton + Piperideine  (cytoplasm)

7. 5-aminopentanoate:2-oxoglutarate aminotransferase, EC 2.6.1.48
   5-Aminopentanoate + 2-Oxoglutarate <=> L-glutamate + 5-Oxopentanoate  (cytoplasm)

8. succinyldiaminopimelate transaminase, EC 2.6.1.17
   2-Oxoglutarate + N-Succinyl-LL-2,6-diaminoheptanedioate <=> L-glutamate + N-Succinyl-2-L-amino-6-oxoheptanedioate  (cytoplasm)
   Genes: BN18_RS15295

9. glutarate-semialdehyde:NAD+ oxidoreductase, EC 1.2.1.20
   Water + Nicotinamide adenine dinucleotide + 5-Oxopentanoate <=> Glutarate + 2 proton + Nicotinamide adenine dinucleotide - reduced  (cytoplasm)

10. glutaryl-CoA synthetase, EC 6.2.1.6
   ATP + Coenzyme A + Glutarate => ADP + glutaryl-CoA(5-) + hydrogenphosphate  (cytoplasm)

11. Piperideine dehydrogenase, EC 1.5.1
   2 Water + Nicotinamide adenine dinucleotide + Piperideine => 5-Aminopentanoate + proton + Nicotinamide adenine dinucleotide - reduced  (cytoplasm)

12. Lysine racemase
   L-lysine <=> D-lysine  (cytoplasm)
   Genes: BN18_RS11760 or BN18_RS08880

13. D-2,6-Diaminohexanoic acid 5,6-aminomutase
   D-lysine <=> 2,5-Diaminohexanoate  (cytoplasm)
   Genes: WP_002889272.1

14. dihydrodipicolinate synthase, EC 4.3.3.7
   L-Aspartate 4-semialdehyde + Pyruvate => 2,3-Dihydrodipicolinate + 2 Water + proton  (cytoplasm)

15. Dihydrodipicolinate reductase (NADPH), reversible, EC 1.3.1.26
   2,3-Dihydrodipicolinate + proton + Nicotinamide adenine dinucleotide phosphate - reduced <=> Nicotinamide adenine dinucleotide phosphate + 2,3,4,5-Tetrahydrodipicolinate  (cytoplasm)

16. tetrahydrodipicolinate succinylase, EC 2.3.1.117
   Water + Succinyl-CoA + 2,3,4,5-Tetrahydrodipicolinate => Coenzyme A + N-Succinyl-2-L-amino-6-oxoheptanedioate  (cytoplasm)
   Genes: BN18_RS20015 or WP_002889295.1 or BN18_RS20015 or WP_002889295.1

17. HMR 6975, EC 2.1.1.43
   S-Adenosyl-L-methionine + Peptidyl-L-lysine => Protein N6-Methyl-L-Lysine + S-Adenosyl-L-homocysteine  (cytoplasm)
   Genes: BN18_RS12910

18. S-Adenosyl-L-Methionine:Cytochrome-C-L-Lysine N6-Methyltransferase, EC 2.1.1.43
   Protein N6-Methyl-L-Lysine + S-Adenosyl-L-methionine => Protein N6,N6-dimethyl-L-lysine + S-Adenosyl-L-homocysteine  (cytoplasm)
   Genes: BN18_RS12910

19. L-2-Amino-6-oxopimelate conversion to 2,3,4,5-Tetrahydrodipicolinate (spontaneous)
   L-2-Amino-6-oxopimelate => Water + proton + 2,3,4,5-Tetrahydrodipicolinate  (cytoplasm)

20. succinyl-diaminopimelate desuccinylase, EC 3.5.1.18
   Water + N-Succinyl-LL-2,6-diaminoheptanedioate => LL-2,6-Diaminoheptanedioate + Succinate  (cytoplasm)
   Genes: BN18_RS12260

21. diaminopimelate epimerase, EC 5.1.1.7
   LL-2,6-Diaminoheptanedioate <=> meso-2,6-Diaminoheptanedioate  (cytoplasm)
   Genes: BN18_RS09035 or WP_002883394.1

22. diaminopimelate decarboxylase, EC 4.1.1.20
   meso-2,6-Diaminoheptanedioate + proton => Carbon dioxide + L-lysine  (cytoplasm)
   Genes: BN18_RS16715 or WP_002915990.1

Genes: BN18_RS05170, WP_002905425.1, WP_002920570.1, WP_002913227.1, BN18_RS19885, BN18_RS18510, WP_002890227.1, WP_002889272.1, BN18_RS16715, WP_002915990.1, BN18_RS09035, WP_002883394.1, BN18_RS12910, BN18_RS01060, BN18_RS06570, WP_002916576.1, BN18_RS10880, BN18_RS19915, BN18_RS11760, BN18_RS08880, BN18_RS12260, BN18_RS15295, BN18_RS20015, WP_002889295.1

Subsystem: Lysine metabolism